Glutathione metabolism in Lactiplantibacillus plantarum
Subsystem of Lactobacillus plantarum strain P73 (Tjmoutinho/Lactobacillus), a genome-scale metabolic model of Lactiplantibacillus plantarum. It holds 5 reactions and 5 genes.
The model file names no subsystems; reactions are grouped by the subsystem or pathway that their identifiers have in BiGG, VMH, KEGG or MetaCyc, so a group may be only a fragment of its pathway.

reaction | equation | compartment | EC | gene rule | PMID
L-cysteinylglycine dipeptidase | H2O + Cys-Gly <-> Glycine + L-Cysteine | cytosol | 3.4.11.1, 3.4.11.2, 3.4.11.23 | 1590_._334_._peg_._1738 or 1590_._334_._peg_._602 | -
gamma-L-Glutamyl-L-cysteine:glycine ligase (ADP-forming) | ATP + Glycine + gamma-Glutamylcysteine -> ADP + Phosphate + GSH + H+ | cytosol | 6.3.2.3 | 1590_._334_._peg_._1329 | -
Glutathione:hydrogen-peroxide oxidoreductase | H2O2 + 2 GSH -> 2 H2O + Oxidized glutathione | cytosol | 1.11.1.9 | 1590_._334_._peg_._1769 or 1590_._334_._peg_._1769 | -
Thiosulfate:thiol sulfurtransferase | 2 GSH + H2S2O3 <-> H+ + Sulfite + Oxidized glutathione + H2S | cytosol | 2.8.1.3 | 1590_._334_._peg_._2810 | -
L-Glutamate:L-cysteine gamma-ligase (ADP-forming) | ATP + L-Glutamate + L-Cysteine -> ADP + Phosphate + H+ + gamma-Glutamylcysteine | cytosol | 6.3.2.2 | 1590_._334_._peg_._1329 | -